One subsystem of CAG-269_sp904384245 (ParkinsonLab/Chicken_microbiome), a genome-scale metabolic model of an organism or community that the file does not name: 3 reactions and 12 genes.

1. ATP phosphohydrolase (protein-secreting), EC 7.6.2.2, 3.6.3.44
   H2O + ATP → Phosphate + H+ + ADP  (cytosol)
   Genes: (k141_219_2403_4121 or k141_266_2071_506 or k141_284_2537_1830 or k141_372_39753_40586 or k141_91_2725_4173) and k141_257_13955_15418 and k141_292_6713_9517 and (k141_311_5895_4159 or k141_311_3868_2417)
   KEGG R00086; MetaNetX MNXR96131

2. phosphate-transporting ATPase, EC 3.6.3.27, 3.A.1.7.-, 7.3.2.1
   H2O [cytosol] + ATP [cytosol] + Phosphate [extracellular space] → 2 Phosphate [cytosol] + H+ [cytosol] + ADP [cytosol]
   Genes: k141_219_2403_4121 or k141_266_2071_506 or k141_311_3868_2417 or k141_311_5895_4159 or k141_153_6769_7758
   MetaNetX MNXR102870

3. ATP phosphohydrolase (ferric-ion-transporting), EC 3.6.3.30, 7.2.2.e
   H2O [cytosol] + ATP [cytosol] + fe3 [extracellular space] → Phosphate [cytosol] + H+ [cytosol] + ADP [cytosol] + fe3 [cytosol]
   Genes: k141_372_39753_40586 or k141_91_2725_4173 or k141_213_1125_2975 or k141_215_6390_8156
   MetaNetX MNXR99525

Subsystem: arsenate detoxification I